Drug metabolism in Homo sapiens (part 2 of 4)
Subsystem of blankName (saracardoso/Metabolic_Models), a genome-scale metabolic model of Homo sapiens. It holds 572 reactions and 55 genes.

145. 5OHFVSGLUitr
   5-hydroxy-fluvastatin-glucuronide [cytosol] → 5-hydroxy-fluvastatin-glucuronide [endoplasmic reticulum] Closed in the default model.

146. 6CSMVitr
   6'-beta-carboxy-simvastatin-lactone form [cytosol] → 6'-beta-carboxy-simvastatin-lactone form [endoplasmic reticulum] Closed in the default model.

147. 6HMSMVitr
   6'-beta-hydroxy-methyl-simvastatin-lactone form [cytosol] → 6'-beta-hydroxy-methyl-simvastatin-lactone form [endoplasmic reticulum] Closed in the default model.

148. 6OHFVSitr
   6-hydroxy-fluvastatin [cytosol] → 6-hydroxy-fluvastatin [endoplasmic reticulum] Closed in the default model.

149. 6OHFVSGLUitr
   6-hydroxy-fluvastatin-glucuronide [cytosol] → 6-hydroxy-fluvastatin-glucuronide [endoplasmic reticulum] Closed in the default model.

150. AM1ACCSitr
   AM1Ac (cyclosporine) [cytosol] → AM1Ac (cyclosporine) [endoplasmic reticulum] Closed in the default model.

151. AM1CGLCitr
   AM1c-glucuronide (cyclosporine) [cytosol] → AM1c-glucuronide (cyclosporine) [endoplasmic reticulum] Closed in the default model.

152. CARIBUPGLU_Sitr
   S-carboxy ibuprofen glucuronide [cytosol] → S-carboxy ibuprofen glucuronide [endoplasmic reticulum] Closed in the default model.

153. CRVSM31itr
   cerivastatin-M31 [cytosol] → cerivastatin-M31 [endoplasmic reticulum] Closed in the default model.

154. DEOXFVSitx
   deoxy-fluvastatin-dinor [cytosol] → deoxy-fluvastatin-dinor [peroxisome] Closed in the default model.

155. DESFVSitr
   N-desisopropyl-fluvastatin [cytosol] → N-desisopropyl-fluvastatin [endoplasmic reticulum] Closed in the default model.

156. EPOXTACitr
   31-O-Desmethyl,19-Hydroxy,37, 39-Epoxy-tacrolimus [cytosol] → 31-O-Desmethyl,19-Hydroxy,37, 39-Epoxy-tacrolimus [endoplasmic reticulum] Closed in the default model.

157. FVSTETitr
   des-isopropyl-dihydro-fluvastatin-tetranor [cytosol] → des-isopropyl-dihydro-fluvastatin-tetranor [endoplasmic reticulum] Closed in the default model.

158. glucuronidation of des-isopropyl-dihydro-fluvastatin-tetranor
   UDP-glucuronate + des-isopropyl-dihydro-fluvastatin-tetranor → H+ + UDP + des-isopropyl-dihydro-fluvastatin-tetranor-glucuronide  (endoplasmic reticulum)
   Evidence: PMID 8104114 Closed in the default model.

159. FVSTETGLUitr
   des-isopropyl-dihydro-fluvastatin-tetranor-glucuronide [cytosol] → des-isopropyl-dihydro-fluvastatin-tetranor-glucuronide [endoplasmic reticulum] Closed in the default model.

160. GLC3MEACPitr
   glucuronide-conjugate of 3-methoxy-acetaminophen [cytosol] → glucuronide-conjugate of 3-methoxy-acetaminophen [endoplasmic reticulum] Closed in the default model.

161. GTACMPitr
   glucuronide-thiomethyl-acetaminophen conjugate [cytosol] → glucuronide-thiomethyl-acetaminophen conjugate [endoplasmic reticulum] Closed in the default model.

162. LSTN1GLUCitr
   Losartan-N1-glucuronide [cytosol] → Losartan-N1-glucuronide [endoplasmic reticulum] Closed in the default model.

163. LSTNM1itr
   Losartan-M1 [cytosol] → Losartan-M1 [endoplasmic reticulum] Closed in the default model.

164. LSTNM2itr
   Losartan-M2 [cytosol] → Losartan-M2 [endoplasmic reticulum] Closed in the default model.

165. LSTNM4itr
   Losartan-M4 (glucuronide derivative) [cytosol] → Losartan-M4 (glucuronide derivative) [endoplasmic reticulum] Closed in the default model.

166. LSTNM5itr
   Losartan-M5 [cytosol] → Losartan-M5 [endoplasmic reticulum] Closed in the default model.

167. NDERSVitr
   N-desmethyl-rosuvastatin [cytosol] → N-desmethyl-rosuvastatin [endoplasmic reticulum] Closed in the default model.

168. PTVSTM3itr
   pitavastatin-M3 [cytosol] → pitavastatin-M3 [endoplasmic reticulum] Closed in the default model.

169. RSVLACitr
   rosuvastatin-5S-lactone [cytosol] → rosuvastatin-5S-lactone [endoplasmic reticulum] Closed in the default model.

170. TMDM3itr
   Torasemide-M3 [cytosol] → Torasemide-M3 [endoplasmic reticulum] Closed in the default model.

171. TMDM5itr
   Torasemide-M5 [cytosol] → Torasemide-M5 [endoplasmic reticulum] Closed in the default model.

172. TSACMGLUCitr
   thiomethyl-sulphoxide-acetaminophen-glucuronide [cytosol] → thiomethyl-sulphoxide-acetaminophen-glucuronide [endoplasmic reticulum] Closed in the default model.

173. H2O2itr
   H2O2 [endoplasmic reticulum] → H2O2 [cytosol]
   MetaNetX MNXR98640 Closed in the default model.

174. UDPRIBc
   H2O + NAD+ + UDP-glucuronate → CO2 + NADH + udp-ribose  (cytosol) Closed in the default model.

175. PAPSitr
   PAPS [endoplasmic reticulum] → PAPS [cytosol] Closed in the default model.

176. sulphation of acetaminophen in hepatocytes, EC 2.8.2.1
   PAPS + acetaminophen/paracetamol → H+ + PAP + sulphate-conjugate-acetaminophen  (cytosol)
   Genes: SULT1A1
   Evidence: PMID 2088871, 11535246, 9194521, 11215692 Closed in the default model.

177. efflux of acetaminophen-sulphate into hepatic vein
   ATP [cytosol] + H2O [cytosol] + sulphate-conjugate-acetaminophen [cytosol] → ADP [cytosol] + H+ [cytosol] + Pi [cytosol] + sulphate-conjugate-acetaminophen [extracellular]
   Genes: ABCC3 or ABCC4
   Evidence: PMID 17640958 Closed in the default model.

178. conjugation of cyclosporine with sulphate for excretion in hepatocytes
   PAPS + cyclosporine → H+ + PAP + cyclosporine-sulphate  (cytosol)
   Evidence: PMID 8361996 Closed in the default model.

179. efflux of cyclosporine-sulphate into bile
   ATP [cytosol] + H2O [cytosol] + cyclosporine-sulphate [cytosol] → ADP [cytosol] + H+ [cytosol] + Pi [cytosol] + cyclosporine-sulphate [extracellular]
   Evidence: PMID 8361996, 8595701, 3276417, 1788988 Closed in the default model.

180. efflux of cyclosporine-sulphate into hepatic vein
   cyclosporine-sulphate [cytosol] → cyclosporine-sulphate [extracellular]
   Evidence: PMID 8361996, 8595701, 3276417, 1788988 Closed in the default model.

181. sulphation of thiomethyl-acetaminophen conjugate in hepatocytes
   PAPS + thiomethyl-conjugate-acetaminophen → H+ + PAP + sulphate-conjugate of thiomethyl-acetaminophen  (cytosol)
   Evidence: PMID 1026559 Closed in the default model.

182. efflux of sulphate-thiomethyl-acetaminophen conjugate into hepatic vein
   ATP [cytosol] + H2O [cytosol] + sulphate-conjugate of thiomethyl-acetaminophen [cytosol] → ADP [cytosol] + H+ [cytosol] + Pi [cytosol] + sulphate-conjugate of thiomethyl-acetaminophen [extracellular]
   Evidence: PMID 1026559, 11215692 Closed in the default model.

183. sulphation of thiomethyl-sulphoxide-conjugate of acetaminophen in hepatocytes
   PAPS + thiomethyl-sulphoxide-conjugate-acetaminophen → H+ + PAP + thiomethyl-sulphoxide-acetaminophen-sulphate  (cytosol)
   Evidence: PMID 1026559 Closed in the default model.

184. efflux of thiomethyl-sulphoxide-acetaminophen-sulphate into hepatic vein
   ATP [cytosol] + H2O [cytosol] + thiomethyl-sulphoxide-acetaminophen-sulphate [cytosol] → ADP [cytosol] + H+ [cytosol] + Pi [cytosol] + thiomethyl-sulphoxide-acetaminophen-sulphate [extracellular]
   Evidence: PMID 1026559, 11215692 Closed in the default model.

185. oxidation of tacrolimus in hepatocytes, EC 1.14.13.-, 1.14.14.1
   H+ + NADPH + O2 + Tacrolimus → H2O + NADP+ + 12-HT or M-VI, 12-hydroxy tacrolimus  (endoplasmic reticulum)
   Genes: CYP3A5 or CYP3A4
   Evidence: PMID 16501005, 12190331, 7536652, 1382896, 17965516 Closed in the default model.

186. 12HTACRitr
   12-HT or M-VI, 12-hydroxy tacrolimus [endoplasmic reticulum] → 12-HT or M-VI, 12-hydroxy tacrolimus [cytosol] Closed in the default model.

187. efflux of 12-hydroxy tacrolimus into intestinal lumen by ABC transporter
   ATP [cytosol] + H2O [cytosol] + 12-HT or M-VI, 12-hydroxy tacrolimus [cytosol] → ADP [cytosol] + H+ [cytosol] + Pi [cytosol] + 12-HT or M-VI, 12-hydroxy tacrolimus [extracellular]
   Evidence: PMID 12190331 Closed in the default model.

188. exit of 12-hydroxy tacrolimus into portal blood
   12-HT or M-VI, 12-hydroxy tacrolimus [cytosol] → 12-HT or M-VI, 12-hydroxy tacrolimus [extracellular]
   Evidence: PMID 12676880, 8732283, 12676880 Closed in the default model.

189. demethylation of 13-O-desmethyl-tacrolimus to 13,31-O-Didesmethyl-tacrolimus in hepatocytes
   H+ + SAH + 13-O-desmethyl tacrolimus, 13-DMT or M-I → SAM + 13,31-O-Didesmethyl-tacrolimus  (endoplasmic reticulum)
   Evidence: PMID 12190331, 7536652, 17965516 Closed in the default model.

190. 13HTACRitr
   13,31-O-Didesmethyl-tacrolimus [endoplasmic reticulum] → 13,31-O-Didesmethyl-tacrolimus [cytosol] Closed in the default model.

191. efflux of 13,31-O-Didesmethyl-tacrolimus into bile
   ATP [cytosol] + H2O [cytosol] + 13,31-O-Didesmethyl-tacrolimus [cytosol] → ADP [cytosol] + H+ [cytosol] + Pi [cytosol] + 13,31-O-Didesmethyl-tacrolimus [extracellular]
   Evidence: PMID 10348790, 17965516, 12190331, 7534100 Closed in the default model.

192. exit of 13,31-O-Didesmethyl-tacrolimus into hepatic vein
   13,31-O-Didesmethyl-tacrolimus [cytosol] → 13,31-O-Didesmethyl-tacrolimus [extracellular]
   Evidence: PMID 10348790, 17965516, 12190331, 7534100 Closed in the default model.

193. demethylation of 31-O-desmethyl-tacrolimus to 13,31-O-Didesmethyl-tacrolimus in hepatocytes
   H+ + SAH + 31-DMT or M-II, 31-O-desmethyl tacrolimus → SAM + 13,31-O-Didesmethyl-tacrolimus  (endoplasmic reticulum)
   Evidence: PMID 12190331, 7536652, 17965516 Closed in the default model.

194. demthylation of tacrolimus to 13-O-desmethyl tacrolimus in hepatocytes
   H+ + SAH + Tacrolimus → SAM + 13-O-desmethyl tacrolimus, 13-DMT or M-I  (endoplasmic reticulum)
   Evidence: PMID 16501005, 12190331, 7536652, 1382896 Closed in the default model.

195. demthylation of 13-O-desmethyl tacrolimus to 13,15-O-didesmethyl tacrolimus in hepatocytes
   H+ + SAH + 13-O-desmethyl tacrolimus, 13-DMT or M-I → SAM + 13,15-O-didesmethyl tacrolimus  (endoplasmic reticulum)
   Evidence: PMID 16501005, 12190331, 7536652, 1382896 Closed in the default model.

196. 1513TACRitr
   13,15-O-didesmethyl tacrolimus [endoplasmic reticulum] → 13,15-O-didesmethyl tacrolimus [cytosol] Closed in the default model.

197. efflux of 13,15-O-didesmethyl tacrolimus into intestinal lumen by ABC transporter
   ATP [cytosol] + H2O [cytosol] + 13,15-O-didesmethyl tacrolimus [cytosol] → ADP [cytosol] + H+ [cytosol] + Pi [cytosol] + 13,15-O-didesmethyl tacrolimus [extracellular]
   Evidence: PMID 12190331 Closed in the default model.

198. exit of 13,15-O-didesmethyl tacrolimus into portal blood
   13,15-O-didesmethyl tacrolimus [cytosol] → 13,15-O-didesmethyl tacrolimus [extracellular]
   Evidence: PMID 12676880, 8732283, 12676880 Closed in the default model.

199. 13DMTitr
   13-O-desmethyl tacrolimus, 13-DMT or M-I [endoplasmic reticulum] → 13-O-desmethyl tacrolimus, 13-DMT or M-I [cytosol] Closed in the default model.

200. efflux of 13-O-desmethyl tacrolimus into intestinal lumen by ABC transporter
   ATP [cytosol] + H2O [cytosol] + 13-O-desmethyl tacrolimus, 13-DMT or M-I [cytosol] → ADP [cytosol] + H+ [cytosol] + Pi [cytosol] + 13-O-desmethyl tacrolimus, 13-DMT or M-I [extracellular]
   Evidence: PMID 12190331 Closed in the default model.

201. exit of 13-O-desmethyl tacrolimus into portal blood
   13-O-desmethyl tacrolimus, 13-DMT or M-I [cytosol] → 13-O-desmethyl tacrolimus, 13-DMT or M-I [extracellular]
   Evidence: PMID 12676880, 8732283, 12676880 Closed in the default model.

202. oxidation of 4-OH-midazolam to 1,4-Dihydroxy-midazolam in hepatocytes, EC 1.14.13.-, 1.14.14.1
   H+ + NADPH + O2 + 4-OH-midazolam → H2O + NADP+ + 1,4-Dihydroxy-midazolam  (endoplasmic reticulum)
   Genes: CYP3A5 or CYP3A4
   Evidence: PMID 8689807, 3196361, 8185679, 18256203, 17635335 Closed in the default model.

203. 14HMDZitr
   1,4-Dihydroxy-midazolam [endoplasmic reticulum] → 1,4-Dihydroxy-midazolam [cytosol] Closed in the default model.

204. efflux of 1,4-Dihydroxy-midazolam into hepatic vein
   1,4-Dihydroxy-midazolam [cytosol] → 1,4-Dihydroxy-midazolam [extracellular]
   Evidence: PMID 18256203, 7199324 Closed in the default model.

205. oxidation of 1-OH-midazolam to 1,4-Dihydroxy-midazolam in hepatocytes, EC 1.14.13.-, 1.14.14.1
   H+ + NADPH + O2 + 1'-OH-midazolam → H2O + NADP+ + 1,4-Dihydroxy-midazolam  (endoplasmic reticulum)
   Genes: CYP3A5 or CYP3A4
   Evidence: PMID 8689807, 3196361, 8185679, 18256203, 17635335 Closed in the default model.

206. demthylation of 15-O-desmethyl tacrolimus to 13,15-O-didesmethyl tacrolimus in hepatocytes
   H+ + SAH + 15-DMT or M-III, 15-O-desmethyl tacrolimus → SAM + 13,15-O-didesmethyl tacrolimus  (endoplasmic reticulum)
   Evidence: PMID 12190331, 7536652, 17965516 Closed in the default model.

207. demethylation of 15-O-desmethyl tacrolimus to 15, 31-O-Didesmethyl-tacrolimus in hepatocytes
   H+ + SAH + 15-DMT or M-III, 15-O-desmethyl tacrolimus → SAM + 15,31-O-Didesmethyl-tacrolimus  (endoplasmic reticulum)
   Evidence: PMID 12190331, 7536652, 17965516 Closed in the default model.

208. 1531TACRitr
   15,31-O-Didesmethyl-tacrolimus [endoplasmic reticulum] → 15,31-O-Didesmethyl-tacrolimus [cytosol] Closed in the default model.

209. efflux of 15, 31-O-Didesmethyl-tacrolimus into bile
   ATP [cytosol] + H2O [cytosol] + 15,31-O-Didesmethyl-tacrolimus [cytosol] → ADP [cytosol] + H+ [cytosol] + Pi [cytosol] + 15,31-O-Didesmethyl-tacrolimus [extracellular]
   Evidence: PMID 10348790, 17965516, 12190331, 7534100 Closed in the default model.

210. exit of 15, 31-O-Didesmethyl-tacrolimus into hepatic vein
   15,31-O-Didesmethyl-tacrolimus [cytosol] → 15,31-O-Didesmethyl-tacrolimus [extracellular]
   Evidence: PMID 10348790, 17965516, 12190331, 7534100 Closed in the default model.

211. demethylation of 31-O-desmethyl tacrolimus to 15, 31-O-Didesmethyl-tacrolimus in hepatocytes
   H+ + SAH + 31-DMT or M-II, 31-O-desmethyl tacrolimus → SAM + 15,31-O-Didesmethyl-tacrolimus  (endoplasmic reticulum)
   Evidence: PMID 12190331, 7536652, 17965516 Closed in the default model.

212. demethylation of tacrolimus to 15-O-desmethyl tacrolimus in hepatocytes
   H+ + SAH + Tacrolimus → SAM + 15-DMT or M-III, 15-O-desmethyl tacrolimus  (endoplasmic reticulum)
   Evidence: PMID 16501005, 12190331, 7536652, 1382896 Closed in the default model.

213. 15DMTitr
   15-DMT or M-III, 15-O-desmethyl tacrolimus [endoplasmic reticulum] → 15-DMT or M-III, 15-O-desmethyl tacrolimus [cytosol] Closed in the default model.

214. efflux of 15-O-desmethyl tacrolimus into intestinal lumen by ABC transporter
   ATP [cytosol] + H2O [cytosol] + 15-DMT or M-III, 15-O-desmethyl tacrolimus [cytosol] → ADP [cytosol] + H+ [cytosol] + Pi [cytosol] + 15-DMT or M-III, 15-O-desmethyl tacrolimus [extracellular]
   Evidence: PMID 12190331 Closed in the default model.

215. exit of 15-O-desmethyl tacrolimus into portal blood
   15-DMT or M-III, 15-O-desmethyl tacrolimus [cytosol] → 15-DMT or M-III, 15-O-desmethyl tacrolimus [extracellular]
   Evidence: PMID 12676880, 8732283, 12676880 Closed in the default model.

216. glucuronidation of 1-OH-midazolam in enterocytes
   UDP-glucuronate + 1'-OH-midazolam → H+ + UDP + 1'-OH-midazolam-glucuronide  (endoplasmic reticulum)
   Genes: UGT2B4 or UGT2B7 or UGT1A4
   Evidence: PMID 17998299 Closed in the default model.

217. 1HMDGLUCitr
   1'-OH-midazolam-glucuronide [endoplasmic reticulum] → 1'-OH-midazolam-glucuronide [cytosol] Closed in the default model.

218. oxidation of midazolam to 1-OH-midazolam in hepatocytes, EC 1.14.13.-, 1.14.14.1
   H+ + NADPH + O2 + Midazolam → H2O + NADP+ + 1'-OH-midazolam  (endoplasmic reticulum)
   Genes: CYP3A5 or CYP3A4
   Evidence: PMID 8689807, 3196361, 8185679, 18256203, 17635335 Closed in the default model.

219. 1OHMDZitr
   1'-OH-midazolam [endoplasmic reticulum] → 1'-OH-midazolam [cytosol] Closed in the default model.

220. efflux of 1-OH-midazolam into portal blood
   1'-OH-midazolam [cytosol] → 1'-OH-midazolam [extracellular]
   Evidence: PMID 17498391 Closed in the default model.

221. conversion of 2-hydroxy-atorvastatin-acid to its lactone form in hepatocytes
   ATP + 2-hydroxy-atorvastatin-acid / ortho-hydroxy-atorvastatin acid → AMP + PPi + 2-hydroxy-atorvastatin-lactone / ortho-hydroxy-atorvastatin lactone  (cytosol)
   Evidence: PMID 11038166, 14531725, 11950779 Closed in the default model.

222. conversion of 2-hydroxy-atorvastatin-lactone to its acid form in hepatocytes, EC 3.1.1.2
   H2O + 2-hydroxy-atorvastatin-lactone / ortho-hydroxy-atorvastatin lactone → H+ + 2-hydroxy-atorvastatin-acid / ortho-hydroxy-atorvastatin acid  (cytosol)
   Genes: PON3
   Evidence: PMID 11038166, 14531725, 11950779 Closed in the default model.

223. efflux of 2-hydroxy-atorvastatin-acid into bile
   ATP [cytosol] + H2O [cytosol] + 2-hydroxy-atorvastatin-acid / ortho-hydroxy-atorvastatin acid [cytosol] → ADP [cytosol] + H+ [cytosol] + Pi [cytosol] + 2-hydroxy-atorvastatin-acid / ortho-hydroxy-atorvastatin acid [extracellular]
   Genes: ABCC2 or ABCB1
   Evidence: PMID 17470524, 16258024 Closed in the default model.

224. uptake of 2-hydroxy-atorvastatin-acid into hepatocytes
   HCO3- [cytosol] + 2-hydroxy-atorvastatin-acid / ortho-hydroxy-atorvastatin acid [extracellular] → HCO3- [extracellular] + 2-hydroxy-atorvastatin-acid / ortho-hydroxy-atorvastatin acid [cytosol]
   Genes: SLCO1B1 or SLCO2B1 Closed in the default model.

225. efflux of 2-hydroxy-atorvastatin-acid into portal blood
   2-hydroxy-atorvastatin-acid / ortho-hydroxy-atorvastatin acid [cytosol] → 2-hydroxy-atorvastatin-acid / ortho-hydroxy-atorvastatin acid [extracellular]
   Evidence: PMID 14531725, 9804052, 12036392, 18720283 Closed in the default model.

226. efflux of 2-hydroxy-atorvastatin-lactone into bile
   ATP [cytosol] + H2O [cytosol] + 2-hydroxy-atorvastatin-lactone / ortho-hydroxy-atorvastatin lactone [cytosol] → ADP [cytosol] + H+ [cytosol] + Pi [cytosol] + 2-hydroxy-atorvastatin-lactone / ortho-hydroxy-atorvastatin lactone [extracellular]
   Genes: ABCC2 or ABCB1
   Evidence: PMID 17470524, 16258024 Closed in the default model.

227. uptake of 2-hydroxy-atorvastatin-lactone into hepatocytes
   HCO3- [cytosol] + 2-hydroxy-atorvastatin-lactone / ortho-hydroxy-atorvastatin lactone [extracellular] → HCO3- [extracellular] + 2-hydroxy-atorvastatin-lactone / ortho-hydroxy-atorvastatin lactone [cytosol]
   Genes: SLCO1B1 or SLCO2B1 Closed in the default model.

228. efflux of 2-hydroxy-atorvastatin-lactone into portal blood
   2-hydroxy-atorvastatin-lactone / ortho-hydroxy-atorvastatin lactone [cytosol] → 2-hydroxy-atorvastatin-lactone / ortho-hydroxy-atorvastatin lactone [extracellular]
   Evidence: PMID 14531725, 9804052, 12036392, 18720283 Closed in the default model.

229. glucuronidation of 2-hydroxy-atorvastatin-acid in hepatocytes, EC 2.4.1.17
   UDP-glucuronate + 2-hydroxy-atorvastatin-acid / ortho-hydroxy-atorvastatin acid → UDP + 2-hydroxy-atorvastatin-acyl-glucuronide  (endoplasmic reticulum)
   Genes: UGT1A3 or UGT1A4
   Evidence: PMID 17470524, 16258024 Closed in the default model.

230. 2HATVACIDGLUCitr
   2-hydroxy-atorvastatin-acyl-glucuronide [endoplasmic reticulum] → 2-hydroxy-atorvastatin-acyl-glucuronide [cytosol] Closed in the default model.

231. efflux of 2-hydroxy-atorvastatin-acyl-glucuronide into bile
   ATP [cytosol] + H2O [cytosol] + 2-hydroxy-atorvastatin-acyl-glucuronide [cytosol] → ADP [cytosol] + H+ [cytosol] + Pi [cytosol] + 2-hydroxy-atorvastatin-acyl-glucuronide [extracellular]
   Genes: ABCC2 or ABCB1
   Evidence: PMID 17470524, 16258024 Closed in the default model.

232. oxidation of atorvastatin acid to 2-hydroxy-atorvastatin-acid in hepatocytes, EC 1.14.13.-, 1.14.14.1
   H+ + NADPH + O2 + atorvastatin-acid → H2O + NADP+ + 2-hydroxy-atorvastatin-acid / ortho-hydroxy-atorvastatin acid  (endoplasmic reticulum)
   Genes: CYP3A5 or CYP2C8 or CYP3A4
   Evidence: PMID 14531725, 9804052, 12036392, 15998357, 16388406, 18720283 Closed in the default model.

233. 2HATVACIDitr
   2-hydroxy-atorvastatin-acid / ortho-hydroxy-atorvastatin acid [endoplasmic reticulum] → 2-hydroxy-atorvastatin-acid / ortho-hydroxy-atorvastatin acid [cytosol] Closed in the default model.

234. glucuronidation of 2-hydroxy-atorvastatin-lactone in hepatocytes, EC 2.4.1.17
   UDP-glucuronate + 2-hydroxy-atorvastatin-lactone / ortho-hydroxy-atorvastatin lactone → H+ + UDP + 2-hydroxy-atorvastatin-lactone-glucuronide  (endoplasmic reticulum)
   Genes: UGT1A3 or UGT1A4
   Evidence: PMID 17470524, 16258024 Closed in the default model.

235. 2HATVLACGLUCitr
   2-hydroxy-atorvastatin-lactone-glucuronide [endoplasmic reticulum] → 2-hydroxy-atorvastatin-lactone-glucuronide [cytosol] Closed in the default model.

236. efflux of 2-hydroxy-atorvastatin-lactone-glucuronide into bile
   ATP [cytosol] + H2O [cytosol] + 2-hydroxy-atorvastatin-lactone-glucuronide [cytosol] → ADP [cytosol] + H+ [cytosol] + Pi [cytosol] + 2-hydroxy-atorvastatin-lactone-glucuronide [extracellular]
   Genes: ABCC2 or ABCB1
   Evidence: PMID 17470524, 16258024 Closed in the default model.

237. oxidation of atorvastatin lactone to 2-hydroxy-atorvastatin-lactone in hepatocytes, EC 1.14.13.-, 1.14.14.1
   H+ + NADPH + O2 + atorvastatin-lactone → H2O + NADP+ + 2-hydroxy-atorvastatin-lactone / ortho-hydroxy-atorvastatin lactone  (endoplasmic reticulum)
   Genes: CYP3A5 or CYP3A4
   Evidence: PMID 14531725, 9804052, 12036392, 15998357, 16388406, 18720283 Closed in the default model.

238. demethylation of tacrolimus to 31-O-desmethyl tacrolimus in hepatocytes
   H+ + SAH + Tacrolimus → SAM + 31-DMT or M-II, 31-O-desmethyl tacrolimus  (endoplasmic reticulum)
   Evidence: PMID 16501005, 12190331, 7536652, 1382896 Closed in the default model.

239. 31DMTitr
   31-DMT or M-II, 31-O-desmethyl tacrolimus [endoplasmic reticulum] → 31-DMT or M-II, 31-O-desmethyl tacrolimus [cytosol] Closed in the default model.

240. efflux of 31-O-desmethyl tacrolimus into intestinal lumen by ABC transporter
   ATP [cytosol] + H2O [cytosol] + 31-DMT or M-II, 31-O-desmethyl tacrolimus [cytosol] → ADP [cytosol] + H+ [cytosol] + Pi [cytosol] + 31-DMT or M-II, 31-O-desmethyl tacrolimus [extracellular]
   Evidence: PMID 12190331 Closed in the default model.

241. exit of 31-O-desmethyl tacrolimus into portal blood
   31-DMT or M-II, 31-O-desmethyl tacrolimus [cytosol] → 31-DMT or M-II, 31-O-desmethyl tacrolimus [extracellular]
   Evidence: PMID 12676880, 8732283, 12676880 Closed in the default model.

242. conversion of pravastatin to 3-alpha-5-beta-dihydroxy pravastatin in entercoytes, EC 1.14.13.-
   H+ + 2 NADPH + 2 O2 + pravastatin → 2 H2O + 2 NADP+ + 3'-alpha,5'beta-dihydroxy-pravastatin / 3'-alpha5'beta6'beta-trihydroxy pravastatin  (endoplasmic reticulum)
   Genes: CYP3A4
   Evidence: PMID 9929499, 1680649, 9804052, 11192473 Closed in the default model.

243. 35DHPVSitr
   3'-alpha,5'beta-dihydroxy-pravastatin / 3'-alpha5'beta6'beta-trihydroxy pravastatin [endoplasmic reticulum] → 3'-alpha,5'beta-dihydroxy-pravastatin / 3'-alpha5'beta6'beta-trihydroxy pravastatin [cytosol] Closed in the default model.

244. 3-alpha-5-beta-dihydroxy pravastatin exit into portal blood
   3'-alpha,5'beta-dihydroxy-pravastatin / 3'-alpha5'beta6'beta-trihydroxy pravastatin [cytosol] → 3'-alpha,5'beta-dihydroxy-pravastatin / 3'-alpha5'beta6'beta-trihydroxy pravastatin [extracellular]
   Evidence: PMID 11192473 Closed in the default model.

245. uptake of 3-alpha-5-beta-dihydroxy pravastatin by hepatocytes
   HCO3- [cytosol] + 3'-alpha,5'beta-dihydroxy-pravastatin / 3'-alpha5'beta6'beta-trihydroxy pravastatin [extracellular] → HCO3- [extracellular] + 3'-alpha,5'beta-dihydroxy-pravastatin / 3'-alpha5'beta6'beta-trihydroxy pravastatin [cytosol]
   Genes: SLCO1B1 or SLCO2B1
   Evidence: PMID 17177112 Closed in the default model.

246. formation of 3,5-dihydrodoil simvastatin, EC 1.14.13.-, 1.14.14.1
   H+ + NADPH + O2 + simvastatin lactone form → NADP+ + 3',5'-dihydrodiol-simvastatin-lactone form  (endoplasmic reticulum)
   Genes: CYP2D6 or CYP3A5 or CYP2C8 or CYP3A4
   Evidence: PMID 9321523 Closed in the default model.

247. 35DSMVitr
   3',5'-dihydrodiol-simvastatin-lactone form [endoplasmic reticulum] → 3',5'-dihydrodiol-simvastatin-lactone form [cytosol] Closed in the default model.

248. efflux of 3,5-dihydrodiol-simvastatin-lactone form into bile
   ATP [cytosol] + H2O [cytosol] + 3',5'-dihydrodiol-simvastatin-lactone form [cytosol] → ADP [cytosol] + H+ [cytosol] + Pi [cytosol] + 3',5'-dihydrodiol-simvastatin-lactone form [extracellular] Closed in the default model.

249. conversion of 3-hydroxy-lovastatin lactone to acid form, EC 3.1.1.2
   H2O + 3''-hydroxy-lovastatin lactone form → H+ + 3''-hydroxy-lovastatin acid form  (cytosol)
   Genes: PON3
   Evidence: PMID 1929403 Closed in the default model.

250. release of 3-hydroxy-lovastatin acid form into bile
   ATP [cytosol] + H2O [cytosol] + 3''-hydroxy-lovastatin acid form [cytosol] → ADP [cytosol] + H+ [cytosol] + Pi [cytosol] + 3''-hydroxy-lovastatin acid form [extracellular]
   Evidence: PMID 1929403 Closed in the default model.

251. oxidation of pravastatin to 3-hydroxy pravastatin in hepatocytes, EC 1.14.13.-, 1.14.13.30
   H+ + NADPH + O2 + pravastatin → H2O + NADP+ + 3'-S-hydroxy-pravastatin  (endoplasmic reticulum)
   Genes: CYP3A4 or CYP4F2 or CYP4F3
   Evidence: PMID 9929499, 1680649, 9804052, 11192473 Closed in the default model.

252. 3HPVSitr
   3'-S-hydroxy-pravastatin [endoplasmic reticulum] → 3'-S-hydroxy-pravastatin [cytosol] Closed in the default model.

253. efflux of 3-S-hydroxy-pravastatin into bile
   ATP [cytosol] + H2O [cytosol] + 3'-S-hydroxy-pravastatin [cytosol] → ADP [cytosol] + H+ [cytosol] + Pi [cytosol] + 3'-S-hydroxy-pravastatin [extracellular]
   Genes: ABCC2 or ABCB11 or ABCG2
   Evidence: PMID 16714062, 17177112 Closed in the default model.

254. 3-hydroxy pravastatin exit into portal blood
   3'-S-hydroxy-pravastatin [cytosol] ⇌ 3'-S-hydroxy-pravastatin [extracellular]
   Evidence: PMID 11192473

255. uptake of 3-hydroxy pravastatin by hepatocytes
   HCO3- [cytosol] + 3'-S-hydroxy-pravastatin [extracellular] → HCO3- [extracellular] + 3'-S-hydroxy-pravastatin [cytosol]
   Genes: SLCO1B1 or SLCO2B1
   Evidence: PMID 17177112 Closed in the default model.

256. 3HPVSCOAhc
   ATP + CoA + 3'-S-hydroxy-pravastatin → AMP + PPi + 3'-S-hydroxy-pravastatin-CoA  (cytosol)

257. conversion of 3-hydroxy simvastatin lactone to acid form, EC 3.1.1.2
   H2O + 3'-hydroxy-simvastatin-lactone form → H+ + 3'-hydroxy-simvastatin-acid form  (cytosol)
   Genes: PON3
   Evidence: PMID 1976071, 9321523 Closed in the default model.

258. efflux of 3-hydroxy-simvastatin-acid form into bile
   ATP [cytosol] + H2O [cytosol] + 3'-hydroxy-simvastatin-acid form [cytosol] → ADP [cytosol] + H+ [cytosol] + Pi [cytosol] + 3'-hydroxy-simvastatin-acid form [extracellular] Closed in the default model.

259. acid catalyzed rearrangement of 6-beta-hydroxy-simvastatin to 3-hydroxy simvastatin, EC 1.14.13.-, 1.14.14.1
   6'-beta-hydroxy simvastatin lactone → 3'-hydroxy-simvastatin-lactone form  (endoplasmic reticulum)
   Genes: CYP2D6 or CYP3A5 or CYP2C8 or CYP3A4
   Evidence: PMID 9321523, 9804052, 1976071, 1971563, 15998357, 9217719, 16388406 Closed in the default model.

260. 3HSMVitr
   3'-hydroxy-simvastatin-lactone form [endoplasmic reticulum] → 3'-hydroxy-simvastatin-lactone form [cytosol] Closed in the default model.

261. isomerization of pravastatin to 3-alpha-iso-pravastatin in hepatocytes
   pravastatin → 3-alpha-iso-pravastatin  (cytosol)
   Evidence: PMID 9929499, 1680649, 11192473, 9804052 Closed in the default model.

262. oxidation of acetaminophen to 3-OH-acetaminophen in hepatocytes, EC 1.14.13.-
   H+ + NADPH + O2 + acetaminophen/paracetamol → H2O + NADP+ + 3-hydroxy-acetaminophen  (endoplasmic reticulum)
   Genes: CYP2E1 or CYP2A6
   Evidence: PMID 11095574 Closed in the default model.

263. excretion of 4-beta-OH-gliclazide into bile
   ATP [cytosol] + H2O [cytosol] + 4-beta-OH-gliclazide [cytosol] → ADP [cytosol] + H+ [cytosol] + Pi [cytosol] + 4-beta-OH-gliclazide [extracellular]
   Evidence: PMID 1794262 Closed in the default model.

264. oxidation of gliclazide to 4-beta-OH-gliclazide in hepatocytes
   H+ + NADPH + O2 + Gliclazide → H2O + NADP+ + 4-beta-OH-gliclazide  (endoplasmic reticulum)
   Evidence: PMID 18204476, 1794262, 17517049, 8825191, 3984386 Closed in the default model.

265. 4BHGLZitr
   4-beta-OH-gliclazide [endoplasmic reticulum] → 4-beta-OH-gliclazide [cytosol] Closed in the default model.

266. excretion of 4-beta-OH-gliclazide into hepatic vein
   4-beta-OH-gliclazide [cytosol] → 4-beta-OH-gliclazide [extracellular]
   Evidence: PMID 8825191 Closed in the default model.

267. oxidation of atorvastatin acid to 4-hydroxy-atorvastatin-acid in hepatocytes, EC 1.14.13.-, 1.14.14.1
   H+ + NADPH + O2 + atorvastatin-acid → H2O + NADP+ + 4-hydroxy-atorvastatin-acid / para-hydroxy-atorvastatin acid  (endoplasmic reticulum)
   Genes: CYP3A5 or CYP2C8 or CYP3A4
   Evidence: PMID 14531725, 9804052, 12036392, 15998357, 16388406, 18720283 Closed in the default model.

268. 4HATVACIDitr
   4-hydroxy-atorvastatin-acid / para-hydroxy-atorvastatin acid [endoplasmic reticulum] → 4-hydroxy-atorvastatin-acid / para-hydroxy-atorvastatin acid [cytosol] Closed in the default model.

269. efflux of 4-hydroxy-atorvastatin-acid into bile
   ATP [cytosol] + H2O [cytosol] + 4-hydroxy-atorvastatin-acid / para-hydroxy-atorvastatin acid [cytosol] → ADP [cytosol] + H+ [cytosol] + Pi [cytosol] + 4-hydroxy-atorvastatin-acid / para-hydroxy-atorvastatin acid [extracellular]
   Genes: ABCC2 or ABCB1
   Evidence: PMID 17470524, 16258024 Closed in the default model.

270. uptake of 4-hydroxy-atorvastatin-acid into hepatocytes
   HCO3- [cytosol] + 4-hydroxy-atorvastatin-acid / para-hydroxy-atorvastatin acid [extracellular] → HCO3- [extracellular] + 4-hydroxy-atorvastatin-acid / para-hydroxy-atorvastatin acid [cytosol]
   Genes: SLCO1B1 or SLCO2B1 Closed in the default model.

271. efflux of 4-hydroxy-atorvastatin-acid into portal blood
   4-hydroxy-atorvastatin-acid / para-hydroxy-atorvastatin acid [cytosol] → 4-hydroxy-atorvastatin-acid / para-hydroxy-atorvastatin acid [extracellular]
   Evidence: PMID 14531725, 9804052, 12036392, 18720283 Closed in the default model.

272. conversion of 4-hydroxy-atorvastatin-lactone to its acid form in hepatocytes
   ATP + 4-hydroxy-atorvastatin-acid / para-hydroxy-atorvastatin acid → AMP + PPi + 4-hydroxy-atorvastatin-lactone / para-hydroxy-atorvastatin lactone  (cytosol)
   Evidence: PMID 11038166, 14531725, 11950779 Closed in the default model.

273. conversion of 4-hydroxy-atorvastatin-lactone to its acid form in hepatocytes, EC 3.1.1.2
   H2O + 4-hydroxy-atorvastatin-lactone / para-hydroxy-atorvastatin lactone → H+ + 4-hydroxy-atorvastatin-acid / para-hydroxy-atorvastatin acid  (cytosol)
   Genes: PON3
   Evidence: PMID 11038166, 14531725, 11950779 Closed in the default model.

274. efflux of 4-hydroxy-atorvastatin-lactone into bile
   ATP [cytosol] + H2O [cytosol] + 4-hydroxy-atorvastatin-lactone / para-hydroxy-atorvastatin lactone [cytosol] → ADP [cytosol] + H+ [cytosol] + Pi [cytosol] + 4-hydroxy-atorvastatin-lactone / para-hydroxy-atorvastatin lactone [extracellular]
   Genes: ABCC2 or ABCB1
   Evidence: PMID 17470524, 16258024 Closed in the default model.

275. uptake of 4-hydroxy-atorvastatin-lactone into hepatocytes
   HCO3- [cytosol] + 4-hydroxy-atorvastatin-lactone / para-hydroxy-atorvastatin lactone [extracellular] → HCO3- [extracellular] + 4-hydroxy-atorvastatin-lactone / para-hydroxy-atorvastatin lactone [cytosol]
   Genes: SLCO1B1 or SLCO2B1 Closed in the default model.

276. efflux of 4-hydroxy-atorvastatin-lactone into portal blood
   4-hydroxy-atorvastatin-lactone / para-hydroxy-atorvastatin lactone [cytosol] → 4-hydroxy-atorvastatin-lactone / para-hydroxy-atorvastatin lactone [extracellular]
   Evidence: PMID 14531725, 9804052, 12036392, 18720283 Closed in the default model.

277. oxidation of atorvastatin lactone to 4-hydroxy-atorvastatin-lactone in hepatocytes, EC 1.14.13.-, 1.14.14.1
   H+ + NADPH + O2 + atorvastatin-lactone → H2O + NADP+ + 4-hydroxy-atorvastatin-lactone / para-hydroxy-atorvastatin lactone  (endoplasmic reticulum)
   Genes: CYP3A5 or CYP3A4
   Evidence: PMID 14531725, 9804052, 12036392, 15998357, 16388406, 18720283 Closed in the default model.

278. 4HATVLACitr
   4-hydroxy-atorvastatin-lactone / para-hydroxy-atorvastatin lactone [endoplasmic reticulum] → 4-hydroxy-atorvastatin-lactone / para-hydroxy-atorvastatin lactone [cytosol] Closed in the default model.

279. efflux of 4-OH-midazolam-glucuronide into hepatic vein
   4-OH-midazolam-glucuronide [cytosol] → 4-OH-midazolam-glucuronide [extracellular]
   Evidence: PMID 18256203, 7199324 Closed in the default model.